Transport in an organism or community that the file does not name (part 2 of 2)
Subsystem of SRR9220016.asm1 (Gibbons-Lab/2021_microbiome_course_data), a genome-scale metabolic model of an organism or community that the file does not name. It holds 219 reactions and 246 genes.
The model file names no subsystems; reactions are grouped by the subsystem or pathway that their identifiers have in BiGG, VMH, KEGG or MetaCyc, so a group may be only a fragment of its pathway.

- ATP [cytosol] + H2O [cytosol] + Lysine-glutamine-glycine tripeptide [extracellular space] -> ADP [cytosol] + H+ [cytosol] + Lysine-glutamine-glycine tripeptide [cytosol] + Phosphate [cytosol]. Tripeptide transport, encoded by k141_40_335.
- H+ [extracellular space] + L-Lysine [cytosol] -> H+ [cytosol] + L-Lysine [extracellular space]. L lysine transport out via proton antiport reversible, encoded by k141_47_25 or k141_51_231. MetaNetX MNXR101267.
- ATP [cytosol] + H2O [cytosol] + Maltoheptaose [extracellular space] -> ADP [cytosol] + H+ [cytosol] + Maltoheptaose [cytosol] + Phosphate [cytosol]. MALTHPabc, encoded by k141_113_173 and k141_35_86. MetaNetX MNXR101352.
- ATP [cytosol] + H2O [cytosol] + Maltohexaose [extracellular space] -> ADP [cytosol] + H+ [cytosol] + Maltohexaose [cytosol] + Phosphate [cytosol]. Maltohexaose transport via ABC system, encoded by k141_113_172 and k141_113_173 and k141_35_86. MetaNetX MNXR101353.
- ATP [cytosol] + H2O [cytosol] + Maltotriose [extracellular space] -> ADP [cytosol] + H+ [cytosol] + Maltotriose [cytosol] + Phosphate [cytosol]. Maltotriose transport via ABC system (EC 3.6.3), encoded by (k141_113_171 and k141_113_173) or (k141_113_171 and k141_113_172 and k141_113_173) or (k141_113_172 and k141_113_173 and k141_35_86). MetaNetX MNXR101358.
- ATP [cytosol] + H2O [cytosol] + Maltose [extracellular space] -> ADP [cytosol] + H+ [cytosol] + Maltose [cytosol] + Phosphate [cytosol]. Maltose transport via ABC system (EC 3.6.3.19), encoded by k141_113_173 or k141_35_85 or k141_35_86 or (k141_113_171 and k141_113_173) or (k141_113_172 and k141_113_173) or (k141_113_172 and k141_35_85) or (k141_113_173 and k141_35_86) or (k141_113_171 and k141_113_172 and k141_113_173) or (k141_113_173 and k141_35_84 and k141_35_86). Rhea 22132, 22133; MetaNetX MNXR101362.
- Maltose [extracellular space] + Phosphoenolpyruvate [cytosol] -> Maltose 6'-phosphate [cytosol] + Pyruvate [cytosol]. Maltose transport via PEP:Pyr PTS, encoded by (k141_104_142 and k141_61_73) or (k141_104_142 and k141_81_49) or (k141_104_143 and k141_40_349). MetaNetX MNXR101363.
- H+ [extracellular space] + L-Malate [extracellular space] -> H+ [cytosol] + L-Malate [cytosol]. L malate reversible transport via proton symport, encoded by k141_113_65 or k141_51_63 or k141_72_166 or k141_73_170. MetaNetX MNXR101372.
- L-Malate [extracellular space] + Sodium [extracellular space] -> L-Malate [cytosol] + Sodium [cytosol]. Namalate symporter, encoded by k141_51_63. MetaNetX MNXR101368.
- L-Malate [extracellular space] + Sodium [extracellular space] -> L-Malate [periplasm] + Sodium [periplasm]. Na+/malate symporter, encoded by k141_73_170. MetaNetX MNXR101368.
- D-Mannose [extracellular space] + Phosphoenolpyruvate [cytosol] -> D-Mannose 6-phosphate [cytosol] + Pyruvate [cytosol]. D-mannose transport via PEP:Pyr PTS, encoded by k141_109_129 or (k141_104_142 and k141_40_152) or (k141_104_142 and k141_40_153) or (k141_104_142 and k141_40_154) or (k141_104_142 and k141_58_85) or (k141_109_131 and k141_40_152) or (k141_48_83 and k141_48_84) or (k141_104_142 and k141_58_85 and k141_81_49) or (k141_109_131 and k141_113_186 and k141_40_152) or (k141_109_132 and k141_113_185 and k141_40_152) or (k141_109_63 and k141_48_83 and k141_48_84) or (k141_109_131 and k141_113_186 and k141_40_152 and k141_40_154). MetaNetX MNXR101401.
- ATP [cytosol] + H2O [cytosol] + Melibiose [extracellular space] -> ADP [cytosol] + H+ [cytosol] + Melibiose [cytosol] + Phosphate [cytosol]. Melibiose transport via ABC system (import), encoded by k141_113_171 and k141_113_172 and k141_113_173. MetaNetX MNXR138586.
- ATP [cytosol] + H2O [cytosol] + D-Methionine [extracellular space] -> ADP [cytosol] + H+ [cytosol] + D-Methionine [cytosol] + Phosphate [cytosol]. D-methionine transport via ABC system, encoded by (k141_90_370 and k141_90_371) or (k141_104_57 and k141_40_57 and k141_40_58) or (k141_72_16 and k141_90_370 and k141_90_371) or (k141_90_369 and k141_90_370 and k141_90_371). Rhea 29767, 29768; MetaNetX MNXR101472.
- ATP [cytosol] + H2O [cytosol] + L-Methionine Sulfoxide [extracellular space] -> ADP [cytosol] + H+ [cytosol] + L-Methionine Sulfoxide [cytosol] + Phosphate [cytosol]. L-Methionine S-oxide transport via ABC system, encoded by k141_90_370 or (k141_90_369 and k141_90_370).
- ATP [cytosol] + H2O [cytosol] + L-methionine-R-sulfoxide [extracellular space] -> ADP [cytosol] + H+ [cytosol] + L-methionine-R-sulfoxide [cytosol] + Phosphate [cytosol]. L-Methionine R-oxide transport via ABC system, encoded by k141_90_370 or (k141_90_369 and k141_90_370).
- ATP [cytosol] + H2O [cytosol] + L methionine R oxide [extracellular space] -> ADP [cytosol] + H+ [cytosol] + L methionine R oxide [cytosol] + Phosphate [cytosol]. L methionine R oxide transport via ABC system, encoded by (k141_104_57 and k141_40_57 and k141_40_58) or (k141_90_369 and k141_90_370 and k141_90_371). MetaNetX MNXR101487.
- ATP [cytosol] + H2O [cytosol] + L Methionine S oxide [extracellular space] -> ADP [cytosol] + H+ [cytosol] + L Methionine S oxide [cytosol] + Phosphate [cytosol]. L methionine S oxide transport via ABC system, encoded by (k141_104_57 and k141_40_57 and k141_40_58) or (k141_90_369 and k141_90_370 and k141_90_371). MetaNetX MNXR101482.
- ATP [cytosol] + H2O [cytosol] + L-Methionine [extracellular space] -> ADP [cytosol] + H+ [cytosol] + L-Methionine [cytosol] + Phosphate [cytosol]. L-methionine transport via ABC system, encoded by k141_40_57 or k141_40_58 or k141_65_66 or k141_79_83 or k141_90_370 or (k141_90_369 and k141_90_370) or (k141_90_370 and k141_90_371) or (k141_104_57 and k141_40_57 and k141_40_58) or (k141_72_16 and k141_90_370 and k141_90_371) or (k141_90_369 and k141_90_370 and k141_90_371). Rhea 29779, 29780; MetaNetX MNXR101489.
- D-Mannitol [extracellular space] + Phosphoenolpyruvate [cytosol] -> D-Mannitol 1-phosphate [cytosol] + Pyruvate [cytosol]. Mannitol transport via PEP:Pyr PTS, encoded by (k141_104_142 and k141_72_97) or (k141_58_83 and k141_72_97) or (k141_104_142 and k141_58_83 and k141_72_97). MetaNetX MNXR101677.
- ATP [cytosol] + H2O [cytosol] + Methanesulfonate [extracellular space] -> ADP [cytosol] + H+ [cytosol] + Methanesulfonate [cytosol] + Phosphate [cytosol]. Methanesulfonate transport via ABC system, encoded by k141_110_127 and k141_65_74. MetaNetX MNXR101741.
- 4 H+ [cytosol] + Sodium [cytosol] + NADH [cytosol] + Ubiquinone-8 [cytosol] -> 3 H+ [periplasm] + Sodium [periplasm] + NAD+ [cytosol] + Ubiquinol-8 [cytosol]. NADH: quinone oxidoreductas, NQR-type, encoded by k141_40_338. MetaNetX MNXR101878.
- 2 H+ [extracellular space] + Sodium [cytosol] -> 2 H+ [cytosol] + Sodium [extracellular space]. Sodium proton antiporter (H:NA is 2), encoded by k141_104_27 or k141_35_183. Rhea 29251, 29252; MetaNetX MNXR101915.
- H+ [extracellular space] + Nitrate [extracellular space] -> H+ [cytosol] + Nitrate [cytosol]. Nitrate transport in via proton symport, encoded by k141_104_226 or k141_74_61. MetaNetX MNXR101993.
- H+ [periplasm] + Octadecanoate (n-C18:0) [periplasm] -> H+ [cytosol] + Octadecanoate (n-C18:0) [cytosol]. Octadecanoate transport via proton symport, encoded by k141_104_95. MetaNetX MNXR102142.
- H+ [periplasm] + Octadecenoate (n-C18:1) [periplasm] -> H+ [cytosol] + Octadecenoate (n-C18:1) [cytosol]. Octadecenoate transport via proton symport, encoded by k141_104_95. MetaNetX MNXR102143.
- H+ [extracellular space] + L-Phenylalanine [extracellular space] -> H+ [cytosol] + L-Phenylalanine [cytosol]. L phenylalanine reversible transport via proton symport, encoded by k141_90_284 or k141_91_4. Rhea 28923, 28924; MetaNetX MNXR102635.
- ATP [cytosol] + H2O [cytosol] + Phosphate [extracellular space] -> ADP [cytosol] + H+ [cytosol] + 2 Phosphate [cytosol]. Phosphate transport via ABC system (EC 3.6.3.27), encoded by k141_51_134 or k141_61_33 or k141_61_34 or k141_61_35 or (k141_61_33 and k141_61_35) or (k141_61_34 and k141_61_35) or (k141_61_35 and k141_79_82) or (k141_61_33 and k141_61_34 and k141_61_35). Rhea 24440, 24441; MetaNetX MNXR102870.
- 3 Sodium [extracellular space] + Phosphate [extracellular space] -> 3 Sodium [cytosol] + Phosphate [cytosol]. Phosphate transport in/out via three Na+ symporter, encoded by k141_90_128. MetaNetX MNXR102874.
- ATP [cytosol] + H2O [cytosol] + Diphosphate [extracellular space] -> ADP [cytosol] + H+ [cytosol] + Phosphate [cytosol] + Diphosphate [cytosol]. Diphosphate transport in via ABC system, encoded by k141_61_35. MetaNetX MNXR103111.
- H+ [extracellular space] + Diphosphate [extracellular space] -> H+ [cytosol] + Diphosphate [cytosol]. Diphosphate transporter,, encoded by k141_51_134.
- ATP [cytosol] + H2O [cytosol] + Proline-histidine-glutamine tripeptide [extracellular space] -> ADP [cytosol] + H+ [cytosol] + Phosphate [cytosol] + Proline-histidine-glutamine tripeptide [cytosol]. Tripeptide Opp3 transport, encoded by k141_74_77 and k141_74_78 and k141_74_79 and k141_74_80 and k141_79_60.
- ATP [cytosol] + H2O [cytosol] + L-Proline [extracellular space] -> ADP [cytosol] + H+ [cytosol] + Phosphate [cytosol] + L-Proline [cytosol]. L-proline transport via ABC system, encoded by k141_40_57 or k141_40_58 or k141_58_122 or k141_65_66 or k141_71_5 or k141_79_83 or (k141_51_488 and k141_51_489) or (k141_58_122 and k141_58_123). Rhea 29815, 29816; MetaNetX MNXR103210.
- ATP [cytosol] + H2O [cytosol] + Putrescine [extracellular space] -> ADP [cytosol] + H+ [cytosol] + Phosphate [cytosol] + Putrescine [cytosol]. Putrescine transport via ABC system (EC 3.6.3.31), encoded by k141_13_18 or k141_77_100 or k141_79_32 or (k141_77_100 and k141_77_97 and k141_77_98) or (k141_77_100 and k141_77_97 and k141_77_98 and k141_79_31) or (k141_77_100 and k141_77_98 and k141_77_99 and k141_79_33) or (k141_77_97 and k141_79_30 and k141_79_31 and k141_79_32). Rhea 29995, 29996; MetaNetX MNXR103338.
- Agmatine [periplasm] + Putrescine [cytosol] <-> Agmatine [cytosol] + Putrescine [periplasm]. Agmatine/putrescine antiporter (periplasm), encoded by k141_52_8. MetaNetX MNXR95553.
- H+ [extracellular space] + Riboflavin C17H20N4O6 [extracellular space] -> H+ [cytosol] + Riboflavin C17H20N4O6 [cytosol]. Riboflavin transport in via proton symport, encoded by k141_51_222. MetaNetX MNXR104030.
- ATP [cytosol] + H2O [cytosol] + L-Rhamnose [extracellular space] -> ADP [cytosol] + H+ [cytosol] + Phosphate [cytosol] + L-Rhamnose [cytosol]. L-rhamnose transport (ATP-dependent), encoded by k141_72_151 and k141_72_152 and k141_74_79. MetaNetX MNXR104040.
- Phosphoenolpyruvate [cytosol] + Salicin [extracellular space] -> Pyruvate [cytosol] + Salicin 6-phosphate [cytosol]. Salicin transport via PEP:Pyr PTS, encoded by k141_104_142 or (k141_104_142 and k141_51_456). MetaNetX MNXR104266.
- ATP [cytosol] + H2O [cytosol] + Serine-glutamine-glycine tripeptide [extracellular space] -> ADP [cytosol] + H+ [cytosol] + Phosphate [cytosol] + Serine-glutamine-glycine tripeptide [cytosol]. Tripeptide transport, encoded by k141_40_335 or (k141_74_77 and k141_74_78 and k141_74_79 and k141_74_80 and k141_79_60).
- ATP [cytosol] + H2O [cytosol] + L-Serine [periplasm] -> ADP [cytosol] + H+ [cytosol] + Phosphate [cytosol] + L-Serine [cytosol]. L-serine transport via ABC system (periplasm), encoded by k141_35_80 and k141_35_81 and k141_35_82. MetaNetX MNXR104351.
- H+ [extracellular space] + L-Serine [extracellular space] -> H+ [cytosol] + L-Serine [cytosol]. L serine reversible transport via proton symport, encoded by k141_51_372 or k141_58_96 or k141_75_2 or k141_91_4. Rhea 28887, 28888; MetaNetX MNXR104352.
- H+ [extracellular space] + Shikimate [extracellular space] -> H+ [cytosol] + Shikimate [cytosol]. SKMt2, encoded by k141_72_176. Rhea 28971, 28972; MetaNetX MNXR104393.
- ATP [cytosol] + H2O [cytosol] + Iron bound extracellular staphyloferrin A [extracellular space] -> ADP [cytosol] + Fe2+ [cytosol] + H+ [cytosol] + Phosphate [cytosol] + Staphyloferrin A [cytosol]. Siderophore Mediated Iron Acquisition: Staphyloferrin B transport via ABC, encoded by k141_73_7 and k141_97_4 and k141_97_5 and k141_97_6.
- ATP [cytosol] + H2O [cytosol] + Staphyloferrin A [cytosol] -> ADP [cytosol] + H+ [cytosol] + Phosphate [cytosol] + Staphyloferrin A [extracellular space]. Siderophore Mediated Iron Acquisition: Staphyloferrin A export, encoded by k141_51_97 and k141_73_7 and k141_73_9.
- H+ [extracellular space] + Sulfate [extracellular space] -> H+ [cytosol] + Sulfate [cytosol]. Sulfate transport in via proton symport, encoded by k141_74_42. Rhea 28574, 28575; MetaNetX MNXR104466.
- ATP [cytosol] + H2O [cytosol] + Spermidine [extracellular space] -> ADP [cytosol] + H+ [cytosol] + Phosphate [cytosol] + Spermidine [cytosol]. Spermidine transport via ABC system (EC 3.6.3.31), encoded by k141_77_100 or k141_77_98 or (k141_77_100 and k141_77_97 and k141_77_98) or (k141_77_100 and k141_77_97 and k141_77_98 and k141_79_31) or (k141_77_100 and k141_77_98 and k141_77_99 and k141_79_33) or (k141_77_97 and k141_79_30 and k141_79_31 and k141_79_32). Rhea 29999, 30000; MetaNetX MNXR104494.
- ATP [cytosol] + H2O [cytosol] + Sucrose [periplasm] -> ADP [cytosol] + H+ [cytosol] + Phosphate [cytosol] + Sucrose [cytosol]. Sucrose ABC transporter (periplasm), encoded by k141_113_170 and k141_113_172. MetaNetX MNXR104639.
- Phosphoenolpyruvate [cytosol] + Sucrose [extracellular space] -> Pyruvate [cytosol] + Sucrose 6-phosphate [cytosol]. Sucrose transport via PEP:Pyr PTS, encoded by k141_104_142 or k141_90_10 or (k141_104_142 and k141_104_154) or (k141_104_142 and k141_90_10). MetaNetX MNXR104643.
- ATP [cytosol] + H2O [cytosol] + Sulfoacetate [extracellular space] -> ADP [cytosol] + H+ [cytosol] + Phosphate [cytosol] + Sulfoacetate [cytosol]. Sulfoacetate transport via ABC system, encoded by k141_110_127 and k141_65_74. MetaNetX MNXR104645.
- ATP [cytosol] + H2O [cytosol] + Sulfate [extracellular space] -> ADP [cytosol] + H+ [cytosol] + Phosphate [cytosol] + Sulfate [cytosol]. Sulfate transport via ABC system (EC 3.6.3.25), encoded by k141_104_147 or (k141_104_148 and k141_73_165) or (k141_104_148 and k141_90_241) or (k141_73_164 and k141_73_165) or (k141_73_164 and k141_90_241) or (k141_104_147 and k141_104_148 and k141_104_149 and k141_48_48). Rhea 10192, 10193; MetaNetX MNXR104655.
- Sulfur [extracellular space] <-> Sulfur [cytosol]. Sulfur diffusion, spontaneous (no gene). MetaNetX MNXR138845.
- Succinate [cytosol] + L-tartrate [extracellular space] <-> Succinate [extracellular space] + L-tartrate [cytosol]. Tartrate/succinate antiporter, encoded by k141_90_119. Rhea 29259, 29260; MetaNetX MNXR104723.
- ATP [cytosol] + H2O [cytosol] + Taurine [extracellular space] -> ADP [cytosol] + H+ [cytosol] + Phosphate [cytosol] + Taurine [cytosol]. Taurine transport via ABC system (EC 3.6.3.36), encoded by k141_110_126 or k141_110_127 or k141_110_128 or (k141_110_127 and k141_65_74) or (k141_65_72 and k141_65_74 and k141_65_75). Rhea 14613, 14614; MetaNetX MNXR104732.
- H+ [extracellular space] + Thymidine [extracellular space] -> H+ [cytosol] + Thymidine [cytosol]. Thymidine transport in via proton symport, encoded by k141_104_128 or k141_58_88 or k141_58_91. Rhea 29955, 29956; MetaNetX MNXR104818.
- ATP [cytosol] + H2O [cytosol] + Thiamin [extracellular space] -> ADP [cytosol] + H+ [cytosol] + Phosphate [cytosol] + Thiamin [cytosol]. Thiamine transport via ABC system, encoded by k141_79_72. MetaNetX MNXR138862.
- H+ [extracellular space] + L-Threonine [extracellular space] -> H+ [cytosol] + L-Threonine [cytosol]. L threonine reversible transport via proton symport, encoded by k141_91_4. Rhea 28883, 28884; MetaNetX MNXR104850.
- ATP [cytosol] + H2O [cytosol] + Trehalose [extracellular space] -> ADP [cytosol] + H+ [cytosol] + Phosphate [cytosol] + Trehalose [cytosol]. Trehalose  transport via ABC system, encoded by (k141_113_171 and k141_113_173) or (k141_113_173 and k141_35_86). MetaNetX MNXR104930.
- Phosphoenolpyruvate [cytosol] + Trehalose [extracellular space] -> Pyruvate [cytosol] + Alpha,alpha'-Trehalose 6-phosphate [cytosol]. Trehalose transport via PEP:Pyr PTS (EC 2.7.1.69), encoded by (k141_104_142 and k141_51_456) or (k141_104_142 and k141_90_10) or (k141_40_349 and k141_77_75). MetaNetX MNXR104931.
- H+ [extracellular space] + L-Tryptophan [extracellular space] -> H+ [cytosol] + L-Tryptophan [cytosol]. L tryptophan reversible transport via proton symport, encoded by k141_90_284 or k141_91_4. Rhea 28879, 28880; MetaNetX MNXR104950.
- ATP [cytosol] + H2O [cytosol] + Thiosulfate [extracellular space] -> ADP [cytosol] + H+ [cytosol] + Phosphate [cytosol] + Thiosulfate [cytosol]. Thiosulfate transport via ABC system (EC 3.6.3.25), encoded by (k141_104_148 and k141_73_165) or (k141_104_148 and k141_90_241) or (k141_73_164 and k141_73_165) or (k141_73_164 and k141_90_241) or (k141_104_147 and k141_104_148 and k141_104_149 and k141_48_48). Rhea 29871, 29872; MetaNetX MNXR104964.
- H+ [periplasm] + Tetradecanoate (n-C14:0) [periplasm] -> H+ [cytosol] + Tetradecanoate (n-C14:0) [cytosol]. Tetradecanoate transport via proton symport, encoded by k141_104_96. MetaNetX MNXR104971.
- H+ [extracellular space] + Tetracycline [cytosol] -> H+ [cytosol] + Tetracycline [extracellular space]. Tetracyline/H+ Antiport, encoded by k141_77_26.
- H+ [extracellular space] + L-Tyrosine [extracellular space] -> H+ [cytosol] + L-Tyrosine [cytosol]. L tyrosine reversible transport via proton symport, encoded by k141_90_284 or k141_91_4. Rhea 28875, 28876; MetaNetX MNXR105003.
- H+ [extracellular space] + Urate [extracellular space] -> H+ [cytosol] + Urate [cytosol]. Urate permease, encoded by k141_51_268. MetaNetX MNXR105146.
- H+ [extracellular space] + Uracil [extracellular space] -> H+ [cytosol] + Uracil [cytosol]. Uracil transport in via proton symport, encoded by k141_104_231 or k141_51_268 or k141_65_18 or k141_71_19. Rhea 29239, 29240; MetaNetX MNXR105148.
- ATP [cytosol] + H2O [cytosol] + L-Valine [extracellular space] -> ADP [cytosol] + H+ [cytosol] + Phosphate [cytosol] + L-Valine [cytosol]. L-valine transport via ABC system, encoded by k141_40_57 or k141_40_58 or k141_65_66 or k141_79_83 or (k141_35_79 and k141_35_80 and k141_35_81 and k141_35_82). Rhea 29803, 29804; MetaNetX MNXR105187.
- H+ [extracellular space] + L-Valine [extracellular space] -> H+ [cytosol] + L-Valine [cytosol]. L valine reversible transport via proton symport, encoded by k141_110_96. MetaNetX MNXR105188.
- H+ [extracellular space] + Xanthine [extracellular space] -> H+ [cytosol] + Xanthine [cytosol]. Xanthine transport in via proton symport, encoded by k141_51_268 or k141_51_273 or k141_72_22. Rhea 29663, 29664; MetaNetX MNXR105227.
- ATP [cytosol] + H2O [cytosol] + Xylotriose [extracellular space] -> ADP [cytosol] + H+ [cytosol] + Phosphate [cytosol] + Xylotriose [cytosol]. Xylotriose ABC transport, encoded by k141_74_130. MetaNetX MNXR105250.
- ATP [cytosol] + H2O [cytosol] + Xylan (4 backbone units, 1 glcur side chain) [extracellular space] -> ADP [cytosol] + H+ [cytosol] + Phosphate [cytosol] + Xylan (4 backbone units, 1 glcur side chain) [cytosol]. Oligo-xylan ABC transport, encoded by k141_74_130 or (k141_58_73 and k141_72_151 and k141_72_152 and k141_74_131 and k141_74_79). MetaNetX MNXR105251.
- ATP [cytosol] + H2O [cytosol] + Xylobiose [extracellular space] -> ADP [cytosol] + H+ [cytosol] + Phosphate [cytosol] + Xylobiose [cytosol]. Xylobiose ABC transport, encoded by k141_74_130. MetaNetX MNXR105252.
- ATP [cytosol] + H2O [cytosol] + D-Xylose [extracellular space] -> ADP [cytosol] + H+ [cytosol] + Phosphate [cytosol] + D-Xylose [cytosol]. D-xylose transport via ABC system, encoded by k141_74_130 or (k141_61_6 and k141_61_7) or (k141_58_73 and k141_72_151 and k141_72_152 and k141_74_131 and k141_74_79). Rhea 29899, 29900; MetaNetX MNXR105268.
- H+ [extracellular space] + D-Xylose [extracellular space] -> H+ [cytosol] + D-Xylose [cytosol]. D-xylose transport in via proton symport, encoded by k141_51_206 or k141_51_329. Rhea 28959, 28960; MetaNetX MNXR105271.
- Folate [extracellular space] -> Folate [cytosol]. Facilitated diffusion, encoded by k141_51_222. MetaNetX MNXR105408.
- R Acetoin [extracellular space] + ATP [cytosol] + H2O [cytosol] -> R Acetoin [cytosol] + ADP [cytosol] + H+ [cytosol] + Phosphate [cytosol]. Acetoin transport via ABC system, encoded by k141_77_91 or (k141_73_250 and k141_77_91). MetaNetX MNXR95424.
- R Acetoin [cytosol] + ATP [cytosol] + H2O [cytosol] -> R Acetoin [extracellular space] + ADP [cytosol] + H+ [cytosol] + Phosphate [cytosol]. Acetoin efflux  via ABC system, encoded by k141_73_250 and k141_77_91. MetaNetX MNXR95425.
- L-Arginine [extracellular space] + L Ornithine [cytosol] <-> L-Arginine [cytosol] + L Ornithine [extracellular space]. Arginineornithine antiporter, encoded by k141_11_1.
- H+ [extracellular space] + L Ornithine [extracellular space] -> H+ [cytosol] + L Ornithine [cytosol]. Ornithine transport in via proton symport, encoded by k141_40_365. MetaNetX MNXR102224.
- Cadmium [cytosol] + H+ [extracellular space] + Potassium [extracellular space] -> Cadmium [extracellular space] + H+ [cytosol] + Potassium [cytosol]. Cadminum transport out via antiport, encoded by k141_73_152. MetaNetX MNXR96498.
- Potassium [extracellular space] <-> Potassium [cytosol]. Potassium transport via uniport (facilitated diffusion), encoded by k141_74_84 or k141_80_11. Rhea 29463, 29464; MetaNetX MNXR100950.
- Potassium [cytosol] + Sodium [extracellular space] -> Potassium [extracellular space] + Sodium [cytosol]. NAKtr, encoded by k141_110_17. MetaNetX MNXR101907.
- ATP [cytosol] + H2O [cytosol] + Potassium [extracellular space] -> ADP [cytosol] + H+ [cytosol] + Potassium [cytosol] + Phosphate [cytosol]. Potassium ABC transporter (EC 3.6.3.10, 3.6.3.12), encoded by k141_73_101 or k141_73_102 or (k141_73_101 and k141_73_102) or (k141_73_100 and k141_73_101 and k141_73_102). Rhea 16777, 16778; MetaNetX MNXR100657.
- Potassium [cytosol] + Ammonium [extracellular space] -> Potassium [extracellular space] + Ammonium [cytosol]. Ammonium transport out via K+ antiport, encoded by k141_110_43. MetaNetX MNXR101952.
- H+ [extracellular space] + Potassium [extracellular space] + Zinc [cytosol] -> H+ [cytosol] + Potassium [cytosol] + Zinc [extracellular space]. Zinc transport out via antiport, encoded by k141_73_152. MetaNetX MNXR105279.
- ATP [cytosol] + H2O [cytosol] + Zinc [extracellular space] -> ADP [cytosol] + H+ [cytosol] + Phosphate [cytosol] + Zinc [cytosol]. Zinc transport via ABC system (EC 3.6.3.5), encoded by k141_13_66 or k141_35_67 or k141_40_110 or (k141_13_68 and k141_40_110) or (k141_40_109 and k141_40_110) or (k141_40_110 and k141_40_6) or (k141_13_68 and k141_40_110 and k141_40_111) or (k141_35_56 and k141_35_57 and k141_35_58 and k141_35_59 and k141_51_170). Rhea 29795, 29796; MetaNetX MNXR105281.
- ATP [cytosol] + Choline [extracellular space] + H2O [cytosol] -> ADP [cytosol] + Choline [cytosol] + H+ [cytosol] + Phosphate [cytosol]. Choline transport via ABC system, encoded by k141_58_122 or (k141_58_120 and k141_58_122) or (k141_58_122 and k141_58_123) or (k141_51_489 and k141_58_120 and k141_58_122). Rhea 38715, 38716; MetaNetX MNXR96691.
- ATP [cytosol] + Choline [cytosol] + H2O [cytosol] -> ADP [cytosol] + Choline [extracellular space] + H+ [cytosol] + Phosphate [cytosol]. T00114b, encoded by k141_58_122.
- Co2+ [cytosol] <-> Co2+ [extracellular space]. Cobalt (Co+2) transport via diffusion (extracellular to cytoplasm), encoded by k141_47_33 or k141_48_45. Rhea 28578, 28579; MetaNetX MNXR96821.
- ATP [cytosol] + Co2+ [extracellular space] + H2O [cytosol] -> ADP [cytosol] + Co2+ [cytosol] + H+ [cytosol] + Phosphate [cytosol]. Cobalt transport via ABC system, encoded by k141_51_222 or k141_58_41 or k141_79_72 or (k141_35_56 and k141_35_57 and k141_35_58 and k141_35_59 and k141_51_170). Rhea 32779, 32780; MetaNetX MNXR96862.
- ATP [cytosol] + Copper [extracellular space] + H2O [cytosol] -> ADP [cytosol] + Copper [cytosol] + H+ [cytosol] + Phosphate [cytosol]. Copper transport via ABC system (EC 3.6.3.4), encoded by k141_110_12. Rhea 10376, 10377; MetaNetX MNXR96952.
- ATP [cytosol] + Copper [cytosol] + H2O [cytosol] -> ADP [cytosol] + Copper [extracellular space] + H+ [cytosol] + Phosphate [cytosol]. Copper export via ATPase (EC 3.6.3.4), encoded by k141_110_12. Rhea 10376, 10377; MetaNetX MNXR96950.
- L-Lactate [extracellular space] <-> L-Lactate [cytosol]. LACLt2, encoded by k141_72_90.
- H+ [extracellular space] + L-Lactate [cytosol] -> H+ [cytosol] + L-Lactate [extracellular space]. L LACt3, encoded by k141_45_19. MetaNetX MNXR101278.
- ATP [cytosol] + H2O [cytosol] + Magnesium [extracellular space] -> ADP [cytosol] + H+ [cytosol] + Magnesium [cytosol] + Phosphate [cytosol]. Magnesium transport via ABC system (EC 3.6.3.2), encoded by k141_90_12. Rhea 10260, 10261; MetaNetX MNXR101505.
- Magnesium [cytosol] <-> Magnesium [extracellular space]. Magnesium transport in/out via permease (no H+), encoded by k141_35_12 or k141_47_33 or k141_48_45. Rhea 29827, 29828; MetaNetX MNXR101507.
- ATP [cytosol] + H2O [cytosol] + Manganese [extracellular space] -> ADP [cytosol] + H+ [cytosol] + Manganese [cytosol] + Phosphate [cytosol]. Manganese transport via ABC system (EC 3.6.3.35), encoded by k141_113_147 or k141_40_110 or (k141_13_66 and k141_13_67) or (k141_13_65 and k141_13_67 and k141_40_110) or (k141_13_65 and k141_13_68 and k141_73_160). Rhea 17365, 17366; MetaNetX MNXR101680.
- ATP [cytosol] + H2O [cytosol] + Manganese [cytosol] -> ADP [cytosol] + H+ [cytosol] + Manganese [extracellular space] + Phosphate [cytosol]. T0034b (EC 3.6.3.35), encoded by k141_40_109.
- H+ [extracellular space] + Manganese [extracellular space] -> H+ [cytosol] + Manganese [cytosol]. Manganese transport in via proton symport, encoded by k141_104_127. Rhea 29007, 29008; MetaNetX MNXR101681.
- 2 H+ [extracellular space] + Manganese [cytosol] -> 2 H+ [cytosol] + Manganese [extracellular space]. Mn2t, encoded by k141_104_127.
- ATP [cytosol] + H2O [cytosol] + Molybdate [extracellular space] -> ADP [cytosol] + H+ [cytosol] + Molybdate [cytosol] + Phosphate [cytosol]. Molybdate transport via ABC system (EC 3.6.3.29), encoded by k141_73_164 or k141_73_165 or (k141_104_148 and k141_73_165) or (k141_104_148 and k141_90_241) or (k141_40_260 and k141_73_164) or (k141_73_163 and k141_73_164) or (k141_73_164 and k141_73_165) or (k141_73_164 and k141_90_241) or (k141_73_163 and k141_73_164 and k141_73_165). Rhea 22020, 22021; MetaNetX MNXR101689.
- ATP [cytosol] + H2O [cytosol] + Molybdate [cytosol] -> ADP [cytosol] + H+ [cytosol] + Molybdate [extracellular space] + Phosphate [cytosol]. T06232b (EC 3.6.3.29), encoded by k141_40_260 and k141_73_164.
- ATP [cytosol] + H2O [cytosol] + Nickel [extracellular space] -> ADP [cytosol] + H+ [cytosol] + Nickel [cytosol] + Phosphate [cytosol]. Nickel transport via ABC system (EC 3.6.3.24), encoded by k141_90_371 or (k141_35_57 and k141_58_73 and k141_74_131) or (k141_35_56 and k141_35_57 and k141_35_59 and k141_79_58) or (k141_35_56 and k141_35_57 and k141_35_58 and k141_35_59 and k141_51_170). Rhea 15557, 15558; MetaNetX MNXR101959.
- Nickel [cytosol] <-> Nickel [extracellular space]. Nickel transport in/out via permease(noH+), encoded by k141_47_33. Rhea 29831, 29832; MetaNetX MNXR101958.
- H+ [extracellular space] + Nitrite [extracellular space] -> H+ [cytosol] + Nitrite [cytosol]. Nitrite transport in via proton symport, reversible, encoded by k141_104_226 or k141_35_166 or k141_74_61. MetaNetX MNXR101984.
- H+ [extracellular space] + Nitrite [cytosol] -> H+ [cytosol] + Nitrite [extracellular space]. Nitrite transport out via proton antiport, encoded by k141_35_166. Rhea 28979, 28980; MetaNetX MNXR101985.
- ATP [cytosol] + H2O [cytosol] + D-Ribose [extracellular space] -> ADP [cytosol] + H+ [cytosol] + Phosphate [cytosol] + D-Ribose [cytosol]. D-ribose transport via ABC system (EC 3.6.3.17), encoded by k141_35_85 or (k141_113_173 and k141_35_86) or (k141_61_6 and k141_61_7) or (k141_113_116 and k141_61_6 and k141_72_127) or (k141_113_173 and k141_35_84 and k141_35_86) or (k141_61_5 and k141_61_6 and k141_61_7) or (k141_61_5 and k141_61_6 and k141_61_7 and k141_61_8). Rhea 29903, 29904; MetaNetX MNXR104034.
- ATP [cytosol] + H2O [cytosol] + D-Ribose [cytosol] -> ADP [cytosol] + H+ [cytosol] + Phosphate [cytosol] + D-Ribose [extracellular space]. D ribose transport out via ABC system, encoded by k141_61_5 and k141_61_6 and k141_61_7 and k141_61_8. Rhea 29903, 29904; MetaNetX MNXR104035.